# Degradation of aromatic compounds - Mycolicibacterium alvei
KEGG pathway malv01220
Organism: Mycolicibacterium alvei (Prokaryotes > Bacteria > Actinomycetota > Mycolicibacterium)
Projected from a reference pathway through KEGG orthologs, so not all of it need apply to this organism.
Only part of this genome's gene assignments is listed here.
Class: Pathway map

Microorganisms are known to be capable of degrading diverse chemical substances including man-made chemicals in the environment that are mostly aromatic compounds. This diagram illustrates combination patterns of reaction modules for biodegradation of aromatic compounds, consisting of three main types of ring dihydroxylation modules, followed by meta- or ortho-cleavage modules, together with an optional preprocessing module for converting methyl group to carboxyl group on the aromatic ring.

Trans-cinnamate degradation, trans-cinnamate => acetyl-CoA (module M00545, complete in this genome):
Step 1: trans-Cinnamate => cis-3-(3-Carboxyethenyl)-3,5-cyclohexadiene-1,2-diol. trans-Cinnamate + Oxygen + NADH + H+ <=> cis-3-(3-Carboxyethenyl)-3,5-cyclohexadiene-1,2-diol + NAD+ (R06783, EC 1.14.12.19). Catalysed by 3-phenylpropionate/trans-cinnamate dioxygenase ferredoxin reductase component: MALV_06410, MALV_40650.
Step 2: cis-3-(3-Carboxyethenyl)-3,5-cyclohexadiene-1,2-diol => trans-2,3-Dihydroxycinnamate. Reaction R06785.
Step 3: From the substrate of step 1: trans-Cinnamate => trans-3-Hydroxycinnamate. Reaction R06781.
Step 4: trans-3-Hydroxycinnamate => trans-2,3-Dihydroxycinnamate. trans-3-Hydroxycinnamate + Oxygen + NADH + H+ <=> trans-2,3-Dihydroxycinnamate + H2O + NAD+ (R06787, EC 1.14.13.127). Catalysed by 3-(3-hydroxy-phenyl)propionate hydroxylase: mhpA_1 (MALV_37320), mhpA_2 (MALV_51950).
Step 5: trans-2,3-Dihydroxycinnamate => 2-Hydroxy-6-ketononatrienedioate. trans-2,3-Dihydroxycinnamate + Oxygen <=> 2-Hydroxy-6-ketononatrienedioate (R06788, EC 1.13.11.16). Catalysed by 2,3-dihydroxyphenylpropionate 1,2-dioxygenase: mhpB_1 (MALV_21080), mhpB_2 (MALV_51960).
Step 6: 2-Hydroxy-6-ketononatrienedioate => 2-Hydroxy-2,4-pentadienoate. 2-Hydroxy-6-ketononatrienedioate + H2O <=> 2-Hydroxy-2,4-pentadienoate + Fumarate (R06789, EC 3.7.1.14). Catalysed by 2-hydroxy-6-oxonona-2,4-dienedioate hydrolase: MALV_51940, MALV_53090.
Step 7: 2-Hydroxy-2,4-pentadienoate => 4-Hydroxy-2-oxopentanoate. 2-Hydroxy-2,4-pentadienoate + H2O <=> 4-Hydroxy-2-oxopentanoate (R02601, EC 4.2.1.80). Catalysed by 2-keto-4-pentenoate hydratase: MALV_42700.
Step 8: 4-Hydroxy-2-oxopentanoate => Acetaldehyde. Acetaldehyde + Pyruvate <=> 4-Hydroxy-2-oxopentanoate (R00750, EC 4.1.3.39). Catalysed by 4-hydroxy 2-oxovalerate aldolase: bphI-2 (MALV_42720).
Step 9: Acetaldehyde => Acetyl-CoA. Acetaldehyde + CoA + NAD+ <=> Acetyl-CoA + NADH + H+ (R00228, EC 1.2.1.10). Catalysed by acetaldehyde dehydrogenase: mhpF (MALV_42710).

Further reactions:
- E-Phenylitaconyl-CoA => (2S)-[(R)-Hydroxy(phenyl)methyl]succinyl-CoA. E-Phenylitaconyl-CoA + H2O <=> (2S)-[(R)-Hydroxy(phenyl)methyl]succinyl-CoA (R05599, EC 4.2.1.180). Catalysed by (E)-benzylidenesuccinyl-CoA hydratase: paaG_2 (MALV_21510).
- 2-Oxo-2,3-dihydrofuran-5-acetate => 3-Oxoadipate. 2-Oxo-2,3-dihydrofuran-5-acetate + H2O <=> 3-Oxoadipate (R02991, EC 3.1.1.24). Catalysed by 3-oxoadipate enol-lactonase: MALV_28100.
- Succinate + 2-Hydroxy-2,4-pentadienoate => 2-Hydroxy-6-oxonona-2,4-diene-1,9-dioate. 2-Hydroxy-2,4-pentadienoate + Succinate <=> 2-Hydroxy-6-oxonona-2,4-diene-1,9-dioate + H2O (R02603, EC 3.7.1.14). Catalysed by 2-hydroxy-6-oxonona-2,4-dienedioate hydrolase: MALV_51940, MALV_53090.
- 2-Carboxy-2,5-dihydro-5-oxofuran-2-acetate => 2-Oxo-2,3-dihydrofuran-5-acetate. 2-Carboxy-2,5-dihydro-5-oxofuran-2-acetate <=> 2-Oxo-2,3-dihydrofuran-5-acetate + CO2 (R03470, EC 4.1.1.44). Catalysed by 4-carboxymuconolactone decarboxylase: pcaC_2 (MALV_11790), MALV_20950, MALV_37510, MALV_41230, pcaC_5 (MALV_42230), pcaC_6 (MALV_43630), MALV_52670.
- Cyclohexanone => epsilon-Caprolactone. Cyclohexanone + Oxygen + NADPH + H+ <=> epsilon-Caprolactone + NADP+ + H2O (R02231, EC 1.14.13.22). Catalysed by cyclohexanone monooxygenase: MALV_14370, MALV_45430.
- epsilon-Caprolactone => 6-Hydroxyhexanoic acid. epsilon-Caprolactone + H2O <=> 6-Hydroxyhexanoic acid (R03751, EC 3.1.1.83). Catalysed by epsilon-lactone hydrolase: MALV_17030, MALV_40500, MALV_46250.
- 3,4-Dihydroxy-9,10-secoandrosta-1,3,5(10)-triene-9,17-dione => 3-Hydroxy-5,9,17-trioxo-4,5:9,10-disecoandrosta-1(10),2-dien-4-oate. 3,4-Dihydroxy-9,10-secoandrosta-1,3,5(10)-triene-9,17-dione + Oxygen <=> 3-Hydroxy-5,9,17-trioxo-4,5:9,10-disecoandrosta-1(10),2-dien-4-oate (R04597, EC 1.13.11.25). Catalysed by 3,4-dihydroxy-9,10-secoandrosta-1,3,5(10)-triene-9,17-dione 4,5-dioxygenase: MALV_29230, MALV_42140.
- 3-Hydroxy-5,9,17-trioxo-4,5:9,10-disecoandrosta-1(10),2-dien-4-oate => 3-[(3aS,4S,7aS)-7a-Methyl-1,5-dioxo-octahydro-1H-inden-4-yl]propanoate. 3-Hydroxy-5,9,17-trioxo-4,5:9,10-disecoandrosta-1(10),2-dien-4-oate + H2O <=> 3-[(3aS,4S,7aS)-7a-Methyl-1,5-dioxo-octahydro-1H-inden-4-yl]propanoate + (2Z,4Z)-2-Hydroxyhexa-2,4-dienoate (R09883, EC 3.7.1.17). Catalysed by 4,5:9,10-diseco-3-hydroxy-5,9,17-trioxoandrosta-1(10),2-diene-4-oate hydrolase: MALV_42130.
- (4R,7R)-4-Isopropenyl-7-methyl-2-oxo-oxepanone => (3R)-6-Hydroxy-3-isopropenyl-heptanoate. (4R,7R)-4-Isopropenyl-7-methyl-2-oxo-oxepanone + H2O <=> (3R)-6-Hydroxy-3-isopropenyl-heptanoate (R06390, EC 3.1.1.83). Catalysed by epsilon-lactone hydrolase: MALV_17030, MALV_40500, MALV_46250.
- 3-(3-Hydroxyphenyl)propanoic acid => 3-(2,3-Dihydroxyphenyl)propanoate. 3-(3-Hydroxyphenyl)propanoic acid + Oxygen + NADH + H+ <=> 3-(2,3-Dihydroxyphenyl)propanoate + H2O + NAD+ (R06786, EC 1.14.13.127). Catalysed by 3-(3-hydroxy-phenyl)propionate hydroxylase: mhpA_1, mhpA_2.
- 3-(2,3-Dihydroxyphenyl)propanoate => 2-Hydroxy-6-oxonona-2,4-diene-1,9-dioate. 3-(2,3-Dihydroxyphenyl)propanoate + Oxygen <=> 2-Hydroxy-6-oxonona-2,4-diene-1,9-dioate (R04376, EC 1.13.11.16). Catalysed by 2,3-dihydroxyphenylpropionate 1,2-dioxygenase: mhpB_1, mhpB_2.
- Phenylpropanoate => cis-3-(Carboxy-ethyl)-3,5-cyclo-hexadiene-1,2-diol. Phenylpropanoate + Oxygen + NADH + H+ <=> cis-3-(Carboxy-ethyl)-3,5-cyclo-hexadiene-1,2-diol + NAD+ (R06782, EC 1.14.12.19). Catalysed by 3-phenylpropionate/trans-cinnamate dioxygenase ferredoxin reductase component: MALV_06410, MALV_40650.
- 1-Hydroxymethylnaphthalene => 1-Naphthaldehyde. 1-Hydroxymethylnaphthalene + NAD+ <=> 1-Naphthaldehyde + NADH + H+ (R06917, EC 1.1.1.1). Catalysed by S-(hydroxymethyl)glutathione dehydrogenase / alcohol dehydrogenase: MALV_33690, MALV_43530; alcohol dehydrogenase, propanol-preferring: MALV_06330, MALV_23320.
- (2-Naphthyl)methanol => 2-Naphthaldehyde. (2-Naphthyl)methanol + NAD+ <=> 2-Naphthaldehyde + NADH + H+ (R06927, EC 1.1.1.1). Catalysed by S-(hydroxymethyl)glutathione dehydrogenase / alcohol dehydrogenase: MALV_33690, MALV_43530; alcohol dehydrogenase, propanol-preferring: MALV_06330, MALV_23320.

Modules complete in this genome:
- Trans-cinnamate degradation, trans-cinnamate => acetyl-CoA (M00545)
